beta-Alanine metabolism in Mus musculus
Subsystem of all_models_refined (auz107/DS_Lab), a genome-scale metabolic model of Mus musculus. It holds 11 reactions and 20 genes.

reaction | equation | compartment | EC | gene rule | PMID
3-hydroxyisobutyryl-CoA hydrolase | 3-Hydroxypropionyl-CoA + H2O => 3-Hydroxypropanoate + CoA + H+ | cytosol | 3.1.2.4 | (Hibch) or (Hibch) | -
Aspartate 1-decarboxylase | L-Aspartate + H+ => ala__B + CO2 | cytosol | 4.1.1.11, 4.1.1.15 | (Gad1) or (Gad1) | -
Beta-Aminopropion aldehyde:NAD+ oxidoreductase (m) | Beta-Aminopropion aldehyde + H2O + NAD+ => ala__B + 2 H+ + NADH | mitochondrion | - | (Aldh4a1) or (Aldh2) or (Aldh4a1) or (Aldh1b1) | -
3-Aminopropanoate:2-oxoglutarate aminotransferase (m) | 2-Oxoglutarate + ala__B <=> L-Glutamate + Malonate semialdehyde | mitochondrion | 2.6.1.19, 2.6.1.55 | (Abat) or (Abat) | -
Nalpha-(beta-alanyl)-L-histidine hydrolase IR | L-Carnosine + H2O => ala__B + L-Histidine | cytosol | - | Cndp1 | -
3-Hydroxypropionyl-CoA hydro-lyase, mitochondria | H2O + Propenoyl-CoA => 3-Hydroxypropionyl-CoA | mitochondrion | 4.2.1.116, 4.2.1.17 | (Echs1) or (Hadha) and (Hadhb) or (Auh) | -
Propenoyl-CoA hydrolase (x) | H2O + Propenoyl-CoA => 3-Hydroxypropionyl-CoA | peroxisome | 4.2.1.116, 4.2.1.17 | Ehhadh | -
Spermidine:(acceptor) oxidoreductase | H2O + O2 + Spermidine => 1 3 Diaminopropane C3H12N2 + 4-Aminobutanal + Hydrogen peroxide | cytosol | - | - | -
1,3-Diaminopropane:oxygen oxidoreductase (deaminating) | 1 3 Diaminopropane C3H12N2 + H2O + O2 => Beta-Aminopropion aldehyde + Hydrogen peroxide + Ammonium | cytosol | - | (Aoc3) or (Aoc1) or (Aoc2) or (Aoc2) | -
Beta-Aminopropion aldehyde NAD+ oxidoreductase | Beta-Aminopropion aldehyde + H2O + NAD+ => ala__B + 2 H+ + NADH | cytosol | - | (Aldh1a2) or (Aldh7a1) or (Aldh1a1) or (Aldh3a2) or (Aldh1a2) or (Aldh9a1) or (Aldh1a2) | -
Aminobutyraldehyde dehydrogenase | 4-Aminobutanal + H2O + NAD+ => 4-Aminobutanoate + 2 H+ + NADH | cytosol | 1.2.1.-, 1.2.1.19, 1.2.1.3 | Aldh9a1 | -